One subsystem of 2_gapfilling_blastp (AuReMe/MeneVal), a genome-scale metabolic model of an organism or community that the file does not name: 6 reactions and 8 genes.

- ATP + a tRNAglu + L-glutamate -> an L-glutamyl-[tRNAGlu] + diphosphate + AMP in the cytosol. Glutamyl-tRNA synthetase, encoded by (c0766) or (c2936) or (c0177).
- an L-glutamyl-[tRNAGlu] + NADPH + H+ -> (S)-4-amino-5-oxopentanoate + NADP+ + a tRNAglu in the cytosol. Glutamyl-tRNA reductase, encoded by c1668.
- (S)-4-amino-5-oxopentanoate -> 5-aminolevulinate in the cytosol. Glutamate-1-semialdehyde 2,1-aminomutase, encoded by c0189.
- 2 5-aminolevulinate -> 2 H2O + H+ + porphobilinogen in the cytosol. Delta-aminolevulinic acid dehydratase, encoded by c0477.
- 4 porphobilinogen + H2O -> preuroporphyrinogen + 4 ammonium in the cytosol. Porphobilinogen deaminase, encoded by c4724.
- preuroporphyrinogen -> H2O + uroporphyrinogen-III in the cytosol. Uroporphyrinogen-III synthase, encoded by c4723.

Genes: c0766, c2936, c0177, c1668, c0189, c4724, c0477, c4723

Subsystem: tetrapyrrole biosynthesis I (from glutamate)